Glyoxylate and dicarboxylate metabolism in Enterococcus faecium E1185
Subsystem of AGORA2 Enterococcus faecium E1185, a genome-scale metabolic model of Enterococcus faecium E1185, version 2.01. It holds 3 reactions and 2 genes.

1. lacaldehyde reductase (S-propane-1,2-diol forming), EC 1.1.1.77
   proton + (S)-lactaldehyde + Nicotinamide adenine dinucleotide - reduced <=> (S)-propane-1,2-diol + Nicotinamide adenine dinucleotide  (cytosol)
   Genes: OGU_RS15905

2. tartronate semialdehyde reductase irreversible
   2-Hydroxy-3-oxopropanoate + proton + Nicotinamide adenine dinucleotide - reduced => D-glycerate + Nicotinamide adenine dinucleotide  (cytosol)
   Genes: OGU_RS16420

3. tartronate semialdehyde reductase, NADP, EC 1.1.1.60
   2-Hydroxy-3-oxopropanoate + proton + Nicotinamide adenine dinucleotide phosphate - reduced <=> D-glycerate + Nicotinamide adenine dinucleotide phosphate  (cytosol)
   Genes: OGU_RS16420